A KEGG organism pathway
Organism: Wolbachia endosymbiont of Brugia pahangi (Prokaryotes > Bacteria > Alphaproteobacteria > Wolbachia)
The steps and any description are KEGG's general ones. This genome's genes are matched to them by orthology.

Reaction sequence 1 (genes listed for only part of it):
1. D-Glyceraldehyde 3-phosphate + Pyruvate <=> 1-Deoxy-D-xylulose 5-phosphate. Reaction R05636. No gene is listed for this step.
2. 1-Deoxy-D-xylulose 5-phosphate => 2-C-Methyl-D-erythritol 4-phosphate. 2-C-Methyl-D-erythritol 4-phosphate + NADP+ <=> 1-Deoxy-D-xylulose 5-phosphate + NADPH + H+ (R05688, EC 1.1.1.267). Catalysed by 1-deoxy-D-xylulose-5-phosphate reductoisomerase: dxr (WBP_0509).
3. 2-C-Methyl-D-erythritol 4-phosphate => 4-(Cytidine 5'-diphospho)-2-C-methyl-D-erythritol. 2-C-Methyl-D-erythritol 4-phosphate + CTP <=> 4-(Cytidine 5'-diphospho)-2-C-methyl-D-erythritol + Diphosphate (R05633, EC 2.7.7.60). Catalysed by 2-C-methyl-D-erythritol 4-phosphate cytidylyltransferase / 2-C-methyl-D-erythritol 2,4-cyclodiphosphate synthase: ispD (WBP_0339).
4. 4-(Cytidine 5'-diphospho)-2-C-methyl-D-erythritol => 2-Phospho-4-(cytidine 5'-diphospho)-2-C-methyl-D-erythritol. 4-(Cytidine 5'-diphospho)-2-C-methyl-D-erythritol + ATP <=> 2-Phospho-4-(cytidine 5'-diphospho)-2-C-methyl-D-erythritol + ADP (R05634, EC 2.7.1.148). Catalysed by 4-diphosphocytidyl-2-C-methyl-D-erythritol kinase: ispE (WBP_0501).
5. 2-Phospho-4-(cytidine 5'-diphospho)-2-C-methyl-D-erythritol => 2-C-Methyl-D-erythritol 2,4-cyclodiphosphate. 2-Phospho-4-(cytidine 5'-diphospho)-2-C-methyl-D-erythritol <=> 2-C-Methyl-D-erythritol 2,4-cyclodiphosphate + CMP (R05637, EC 4.6.1.12). Catalysed by 2-C-methyl-D-erythritol 4-phosphate cytidylyltransferase / 2-C-methyl-D-erythritol 2,4-cyclodiphosphate synthase: ispD.
6. 2-C-Methyl-D-erythritol 2,4-cyclodiphosphate => 1-Hydroxy-2-methyl-2-butenyl 4-diphosphate. 2-C-Methyl-D-erythritol 2,4-cyclodiphosphate + 2 Reduced ferredoxin <=> 1-Hydroxy-2-methyl-2-butenyl 4-diphosphate + H2O + 2 Oxidized ferredoxin (R08689, EC 1.17.7.1). Catalysed by (E)-4-hydroxy-3-methylbut-2-enyl-diphosphate synthase: ispG (WBP_1025). Alternatively: 1-Hydroxy-2-methyl-2-butenyl 4-diphosphate + H2O + Oxidized flavodoxin <=> 2-C-Methyl-D-erythritol 2,4-cyclodiphosphate + Reduced flavodoxin (R10859, EC 1.17.7.3). Catalysed by (E)-4-hydroxy-3-methylbut-2-enyl-diphosphate synthase: ispG.
7. 1-Hydroxy-2-methyl-2-butenyl 4-diphosphate => Isopentenyl diphosphate. 1-Hydroxy-2-methyl-2-butenyl 4-diphosphate + 2 Reduced ferredoxin + 2 H+ <=> Isopentenyl diphosphate + 2 Oxidized ferredoxin + H2O (R05884, EC 1.17.7.4). Catalysed by 4-hydroxy-3-methylbut-2-en-1-yl diphosphate reductase: ispH (WBP_0052).
8. Isopentenyl diphosphate <=> Dimethylallyl diphosphate. Reaction R01123. No gene is listed for this step.

Reaction sequence 2 (genes listed for only part of it):
1. Dimethylallyl diphosphate + Isopentenyl diphosphate => Geranyl diphosphate. Dimethylallyl diphosphate + Isopentenyl diphosphate <=> Diphosphate + Geranyl diphosphate (R01658, EC 2.5.1.1). Catalysed by farnesyl diphosphate synthase: WBP_0879.
2. Geranyl diphosphate + Isopentenyl diphosphate => trans,trans-Farnesyl diphosphate. Geranyl diphosphate + Isopentenyl diphosphate <=> Diphosphate + trans,trans-Farnesyl diphosphate (R02003, EC 2.5.1.10). Catalysed by farnesyl diphosphate synthase: WBP_0879.
3. trans,trans-Farnesyl diphosphate + Isopentenyl diphosphate => Geranylgeranyl diphosphate. Reaction R02061. No gene is listed for this step.

Further reactions:
  trans-Anhydromevalonate 5-phosphate => Isopentenyl phosphate. trans-Anhydromevalonate 5-phosphate <=> Isopentenyl phosphate + CO2 (R12895, EC 4.1.1.126). Catalysed by flavin prenyltransferase: WBP_0978.
  1-Hydroxy-2-methyl-2-butenyl 4-diphosphate => Dimethylallyl diphosphate. Dimethylallyl diphosphate + 2 Oxidized ferredoxin + H2O <=> 1-Hydroxy-2-methyl-2-butenyl 4-diphosphate + 2 Reduced ferredoxin + 2 H+ (R08210, EC 1.17.7.4). Catalysed by 4-hydroxy-3-methylbut-2-en-1-yl diphosphate reductase: ispH.
  trans,trans-Farnesyl diphosphate => di-trans,poly-cis-Undecaprenyl diphosphate. trans,trans-Farnesyl diphosphate + 8 Isopentenyl diphosphate <=> di-trans,poly-cis-Undecaprenyl diphosphate + 8 Diphosphate (R06447, EC 2.5.1.31). Catalysed by undecaprenyl diphosphate synthase: uppS (WBP_1051).
  trans,trans-Farnesyl diphosphate => all-trans-Octaprenyl diphosphate. trans,trans-Farnesyl diphosphate + 5 Isopentenyl diphosphate <=> all-trans-Octaprenyl diphosphate + 5 Diphosphate (R09248, EC 2.5.1.90). Catalysed by octaprenyl-diphosphate synthase: WBP_0175.

Name of this pathway: Terpenoid backbone biosynthesis - Wolbachia endosymbiont of Brugia pahangi
KEGG pathway web00900
Class: Metabolism > Metabolism of terpenoids and polyketides

Terpenoids, also known as isoprenoids, are a large class of natural products consisting of isoprene (C5) units. There are two biosynthetic pathways, the mevalonate pathway and the non-mevalonate pathway or the MEP/DOXP pathway, for the terpenoid building blocks: isopentenyl diphosphate (IPP) and dimethylallyl diphosphate (DMAPP). The action of prenyltransferases then generates higher-order building blocks: geranyl diphosphate (GPP), farsenyl diphosphate (FPP), and geranylgeranyl diphosphate (GGPP), which are the precursors of monoterpenoids (C10), sesquiterpenoids (C15), and diterpenoids (C20), respectively. Condensation of these building blocks gives rise to the precursors of sterols (C30) and carotenoids (C40). The MEP/DOXP pathway is absent in higher animals and fungi, but in green plants the MEP/DOXP and mevalonate pathways co-exist in separate cellular compartments. The MEP/DOXP pathway, operating in the plastids, is responsible for the formation of essential oil monoterpenes and linalyl acetate, some sesquiterpenes, diterpenes, and carotenoids and phytol. The mevalonate pathway, operating in the cytosol, gives rise to triterpenes, sterols, and most sesquiterpenes.
